One subsystem of AGORA2 Escherichia coli KTE62, a genome-scale metabolic model of Escherichia coli KTE62, version 2.01: 16 reactions and 33 genes.

1. 2-Hydroxybutyrate:NAD+ Oxidoreductase, EC 1.1.1.27
   2-Hydroxybutyrate + NAD+ <-> 2-Oxobutanoate + H+ + NADH  (cytosol)
   Genes: A1SW_RS01480

2. 2-Oxobutanoate formate lyase, EC 2.3.1.54
   2-Oxobutanoate + CoA -> Formate + Propanoyl-CoA  (cytosol)
   Genes: (A1SW_RS22915 or A1SW_RS07645 or A1SW_RS03870 or A1SW_RS17000) or A1SW_RS03870

3. 2-Methylcitrate Synthase, EC 2.3.3.5
   H2O + Oxaloacetate + Propanoyl-CoA -> 2-methylcitrate(3-) + CoA + H+  (cytosol)
   Genes: (A1SW_RS19325 or WP_001285893.1) or A1SW_RS23805

4. 2-methylcitrate dehydratase, EC 4.2.1.79
   2-methylcitrate(3-) -> (Z)-but-2-ene-1,2,3-tricarboxylate + H2O  (cytosol)
   Genes: WP_001275885.1 or A1SW_RS19320

5. 2-methylisocitrate dehydratase, EC 4.2.1.99
   (Z)-but-2-ene-1,2,3-tricarboxylate + H2O -> (2S,3R)-3-hydroxybutane-1,2,3-tricarboxylate  (cytosol)

6. methylisocitrate lyase, EC 4.1.3.30
   (2S,3R)-3-hydroxybutane-1,2,3-tricarboxylate <-> Pyruvate + Succinate  (cytosol)
   Genes: A1SW_RS19330 or WP_000052170.1

7. Malonyl CoA pyruvate carboxytransferase
   Malonyl-CoA + Pyruvate <-> Acetyl-CoA + Oxaloacetate  (cytosol)
   Genes: A1SW_RS22165

8. S 2 Methyl 3 oxopropanoyl CoA pyruvate carboxyltransferase
   (S)-methylmalonyl-CoA(5-) + Pyruvate <-> Oxaloacetate + Propanoyl-CoA  (cytosol)
   Genes: A1SW_RS22165

9. Propanoyl-CoA:acetyl-CoA C-acyltransferase
   choloyl-CoA(4-) + Propanoyl-CoA <-> 3alpha,7alpha,12alpha-trihydroxy-24-oxo-5beta-cholestan-26-oyl-CoA(4-) + CoA  (cytosol)
   Genes: A1SW_RS19300 or WP_001350624.1

10. Phosphate acetyltransferase, EC 2.3.1.8
   phosphate + Propanoyl-CoA -> CoA + Propanoyl phosphate  (cytosol)
   Genes: A1SW_RS09310 or WP_000086709.1 or WP_000584522.1

11. Propionate kinase, EC 2.7.2.1
   ADP + Propanoyl phosphate <-> ATP + Propionate  (cytosol)
   Genes: (A1SW_RS09315 or A1SW_RS22885 or A1SW_RS03865 or WP_000095707.1) or (WP_001298325.1 or A1SW_RS03865 or A1SW_RS22885) or (A1SW_RS03865 or A1SW_RS22885 or WP_001298325.1)

12. Acetate Coenzyme A Ligase (ADP-Forming), EC 6.2.1.13
   ATP + CoA + Propionate -> ADP + phosphate + Propanoyl-CoA  (cytosol)
   Genes: (WP_000078225.1 or A1SW_RS23420) and (WP_000010273.1 or A1SW_RS19315)

13. Acetyl Coenzyme A Synthase (Propionate), EC 6.2.1.17
   ATP + CoA + Propionate -> AMP + Propanoyl-CoA + Diphosphate  (cytosol)
   Genes: A1SW_RS19315 or WP_000010273.1

14. 3-Hydroxypropionate Dehydrogenase, EC 1.1.1.59
   3-hydroxypropionate + NAD+ <-> H+ + 3-oxopropanoate + NADH  (cytosol)
   Genes: A1SW_RS12885

15. 3-Oxopropanoate:NADP+ oxidoreductase (decarboxylating, CoA-acetylating)
   CoA + 3-oxopropanoate + NADP+ <-> H+ + Malonyl-CoA + NADPH  (cytosol)
   Genes: WP_000799949.1 or A1SW_RS02360 or WP_001289178.1

16. Acetoacetyl Coenzyme A:Acetate Coa-Transferase, EC 6.2.1.16
   Acetoacetate + ATP + CoA -> Acetoacetyl-CoA + AMP + Diphosphate  (cytosol)
   Genes: (A1SW_RS11800 or WP_001295492.1) and unknown gene

Genes: A1SW_RS01480, A1SW_RS12885, A1SW_RS11800, WP_001295492.1, WP_000078225.1, A1SW_RS23420, WP_000010273.1, A1SW_RS19315, A1SW_RS22165, WP_001275885.1, A1SW_RS19320, A1SW_RS19330, WP_000052170.1, A1SW_RS19325, WP_001285893.1, A1SW_RS23805, WP_000799949.1, A1SW_RS02360, WP_001289178.1, A1SW_RS22915, A1SW_RS07645, A1SW_RS03870, A1SW_RS17000, A1SW_RS09315, A1SW_RS22885, A1SW_RS03865, WP_000095707.1, WP_001298325.1, A1SW_RS19300, WP_001350624.1, A1SW_RS09310, WP_000086709.1, WP_000584522.1

Subsystem: Propanoate metabolism